A KEGG organism pathway
Organism: Vreelandella aquamarina Althf1 (Prokaryotes > Bacteria > other Gammaproteobacteria > Vreelandella) (part 1 of 2)
Derived from the reference map by orthology, which does not show that the pathway is active here.

Reaction sequence 1
1) L-Glutamate => L-Glutamyl-tRNA(Glu). tRNA(Glu) + L-Glutamate + ATP <=> L-Glutamyl-tRNA(Glu) + Diphosphate + AMP (R05578, EC 6.1.1.17). Catalysed by glutamyl-tRNA synthetase: HAALTHF_48080n, HAALTHF_48090n.
2) L-Glutamyl-tRNA(Glu) => (S)-4-Amino-5-oxopentanoate. L-Glutamyl-tRNA(Glu) + NADPH + H+ <=> (S)-4-Amino-5-oxopentanoate + tRNA(Glu) + NADP+ (R04109, EC 1.2.1.70). Catalysed by glutamyl-tRNA reductase: HAALTHF_46340n, HAALTHF_46350n.
3) (S)-4-Amino-5-oxopentanoate => 5-Aminolevulinate. 5-Aminolevulinate <=> (S)-4-Amino-5-oxopentanoate (R02272, EC 5.4.3.8). Catalysed by glutamate-1-semialdehyde 2,1-aminomutase: HAALTHF_09490n.
4) 5-Aminolevulinate => Porphobilinogen. 2 5-Aminolevulinate <=> Porphobilinogen + 2 H2O (R00036, EC 4.2.1.24). Catalysed by porphobilinogen synthase: hemB (HAALTHF_19230n).
5) Porphobilinogen => Hydroxymethylbilane. 4 Porphobilinogen + H2O <=> Hydroxymethylbilane + 4 Ammonia (R00084, EC 2.5.1.61). Catalysed by hydroxymethylbilane synthase: HAALTHF_11290n, HAALTHF_11300n.
6) Hydroxymethylbilane => Uroporphyrinogen III. Hydroxymethylbilane <=> Uroporphyrinogen III + H2O (R03165, EC 4.2.1.75). Catalysed by uroporphyrinogen-III synthase: hemD (HAALTHF_11280n).
7) Uroporphyrinogen III => Coproporphyrinogen III. Uroporphyrinogen III <=> Coproporphyrinogen III + 4 CO2 (R03197, EC 4.1.1.37). Catalysed by uroporphyrinogen decarboxylase: hemE (HAALTHF_12280n).
8) Coproporphyrinogen III => Protoporphyrinogen IX. Coproporphyrinogen III + Oxygen <=> Protoporphyrinogen IX + 2 CO2 + 2 H2O (R03220, EC 1.3.3.3). Catalysed by coproporphyrinogen III oxidase: HAALTHF_00200n. Alternatively: Coproporphyrinogen III + 2 S-Adenosyl-L-methionine <=> Protoporphyrinogen IX + 2 CO2 + 2 L-Methionine + 2 5'-Deoxyadenosine (R06895, EC 1.3.98.3). Catalysed by oxygen-independent coproporphyrinogen III oxidase: hemN (HAALTHF_02640n), HAALTHF_20180n.
9) Protoporphyrinogen IX => Protoporphyrin. Protoporphyrinogen IX + 3 Acceptor <=> Protoporphyrin + 3 Reduced acceptor (R12605, EC 1.3.99.-). Catalysed by protoporphyrinogen IX oxidase: HAALTHF_09520n, HAALTHF_43530n.
10) Protoporphyrin => Heme. Protoporphyrin + Fe2+ <=> Heme + 2 H+ (R00310, EC 4.98.1.1). Catalysed by protoporphyrin/coproporphyrin ferrochelatase: HAALTHF_27350n.

Reaction sequence 2
1) Cob(II)yrinate a,c diamide => Adenosyl cobyrinate a,c diamide. 2 ATP + 2 Cob(II)yrinate a,c diamide + [Reduced NADPH---hemoprotein reductase] <=> 2 Triphosphate + 2 Adenosyl cobyrinate a,c diamide + [Oxidized NADPH---hemoprotein reductase] (R12184, EC 2.5.1.17). Catalysed by cob(I)alamin adenosyltransferase: HAALTHF_31090n, HAALTHF_31100n, cobO (HAALTHF_42350n).
2) Adenosyl cobyrinate a,c diamide => Adenosyl cobyrinate hexaamide. Adenosyl cobyrinate a,c diamide + 4 L-Glutamine + 4 ATP + 4 H2O <=> Adenosyl cobyrinate hexaamide + 4 L-Glutamate + 4 Orthophosphate + 4 ADP (R05225, EC 6.3.5.10). Catalysed by adenosylcobyric acid synthase: HAALTHF_42040n.
3) Adenosyl cobyrinate hexaamide => Adenosyl cobinamide. ATP + Adenosyl cobyrinate hexaamide + (R)-1-Aminopropan-2-ol <=> ADP + Orthophosphate + Adenosyl cobinamide (R07302, EC 6.3.1.10). Catalysed by adenosylcobinamide-phosphate synthase: HAALTHF_42530n, HAALTHF_42540n.
4) Adenosyl cobinamide => Adenosyl cobinamide phosphate. Adenosyl cobinamide + ATP <=> Adenosyl cobinamide phosphate + ADP (R05221, EC 2.7.1.156). Catalysed by adenosylcobinamide kinase / adenosylcobinamide-phosphate guanylyltransferase: HAALTHF_42450n, HAALTHF_42490n. Alternatively: Adenosyl cobinamide + GTP <=> Adenosyl cobinamide phosphate + GDP (R06558, EC 2.7.1.156). Catalysed by adenosylcobinamide kinase / adenosylcobinamide-phosphate guanylyltransferase: HAALTHF_42450n, HAALTHF_42490n.
  Alternative to steps 3-4: Adenosyl cobyrinate hexaamide => Adenosyl cobinamide phosphate. Adenosyl cobyrinate hexaamide + D-1-Aminopropan-2-ol O-phosphate + ATP <=> Adenosyl cobinamide phosphate + ADP + Orthophosphate (R06529, EC 6.3.1.10). Catalysed by adenosylcobinamide-phosphate synthase: HAALTHF_42530n, HAALTHF_42540n.
5) Adenosyl cobinamide phosphate => Adenosine-GDP-cobinamide. Adenosyl cobinamide phosphate + GTP <=> Adenosine-GDP-cobinamide + Diphosphate (R05222, EC 2.7.7.62). Catalysed by adenosylcobinamide kinase / adenosylcobinamide-phosphate guanylyltransferase: HAALTHF_42450n, HAALTHF_42490n.
6) New starting compound: Dimethylbenzimidazole => N1-(5-Phospho-alpha-D-ribosyl)-5,6-dimethylbenzimidazole. Nicotinate D-ribonucleotide + Dimethylbenzimidazole <=> Nicotinate + N1-(5-Phospho-alpha-D-ribosyl)-5,6-dimethylbenzimidazole + H+ (R04148, EC 2.4.2.21). Catalysed by nicotinate-nucleotide--dimethylbenzimidazole phosphoribosyltransferase: HAALTHF_42550n.
7) N1-(5-Phospho-alpha-D-ribosyl)-5,6-dimethylbenzimidazole => alpha-Ribazole. N1-(5-Phospho-alpha-D-ribosyl)-5,6-dimethylbenzimidazole + H2O <=> alpha-Ribazole + Orthophosphate (R04594, EC 3.1.3.73). Catalysed by alpha-ribazole phosphatase: HAALTHF_12170n, HAALTHF_42460n.
8) Adenosine-GDP-cobinamide + alpha-Ribazole => Cobamide coenzyme. Cobamide coenzyme + GMP <=> Adenosine-GDP-cobinamide + alpha-Ribazole (R05223, EC 2.7.8.26). Catalysed by adenosylcobinamide-GDP ribazoletransferase: HAALTHF_42470n.

Reaction sequence 3
1) GTP => 2,5-Diamino-6-(5-phospho-D-ribosylamino)pyrimidin-4(3H)-one. GTP + 4 H2O <=> Formate + 2,5-Diamino-6-(5-phospho-D-ribosylamino)pyrimidin-4(3H)-one + 2 Orthophosphate (R00425, EC 3.5.4.25). Catalysed by GTP cyclohydrolase II: ribA (HAALTHF_12290n), HAALTHF_28510n; 3,4-dihydroxy 2-butanone 4-phosphate synthase / GTP cyclohydrolase II: HAALTHF_28500n.
2) 2,5-Diamino-6-(5-phospho-D-ribosylamino)pyrimidin-4(3H)-one => 5-Amino-6-(5'-phosphoribosylamino)uracil. 2,5-Diamino-6-(5-phospho-D-ribosylamino)pyrimidin-4(3H)-one + H2O <=> 5-Amino-6-(5'-phosphoribosylamino)uracil + Ammonia (R03459, EC 3.5.4.26). Catalysed by diaminohydroxyphosphoribosylaminopyrimidine deaminase / 5-amino-6-(5-phosphoribosylamino)uracil reductase: HAALTHF_28480n, HAALTHF_28490n.
3) 5-Amino-6-(5'-phosphoribosylamino)uracil => 5-Amino-6-(5'-phospho-D-ribitylamino)uracil. 5-Amino-6-(5'-phospho-D-ribitylamino)uracil + NADP+ <=> 5-Amino-6-(5'-phosphoribosylamino)uracil + NADPH + H+ (R03458, EC 1.1.1.193). Catalysed by diaminohydroxyphosphoribosylaminopyrimidine deaminase / 5-amino-6-(5-phosphoribosylamino)uracil reductase: HAALTHF_28480n, HAALTHF_28490n.
4) 5-Amino-6-(5'-phospho-D-ribitylamino)uracil => 5-Amino-6-(1-D-ribitylamino)uracil. 5-Amino-6-(5'-phospho-D-ribitylamino)uracil + H2O <=> 5-Amino-6-(1-D-ribitylamino)uracil + Orthophosphate (R07280, EC 3.1.3.104). Catalysed by FMN hydrolase / 5-amino-6-(5-phospho-D-ribitylamino)uracil phosphatase: HAALTHF_11430n.
5) New starting compound: D-Ribulose 5-phosphate => L-3,4-Dihydroxybutan-2-one 4-phosphate. D-Ribulose 5-phosphate <=> L-3,4-Dihydroxybutan-2-one 4-phosphate + Formate (R07281, EC 4.1.99.12). Catalysed by 3,4-dihydroxy 2-butanone 4-phosphate synthase / GTP cyclohydrolase II: HAALTHF_28500n.
6) 5-Amino-6-(1-D-ribitylamino)uracil + L-3,4-Dihydroxybutan-2-one 4-phosphate => 6,7-Dimethyl-8-(D-ribityl)lumazine. 5-Amino-6-(1-D-ribitylamino)uracil + L-3,4-Dihydroxybutan-2-one 4-phosphate <=> 6,7-Dimethyl-8-(D-ribityl)lumazine + 2 H2O + Orthophosphate (R04457, EC 2.5.1.78). Catalysed by 6,7-dimethyl-8-ribityllumazine synthase: HAALTHF_16220n, ribH1 (HAALTHF_28520n).
7) 6,7-Dimethyl-8-(D-ribityl)lumazine => Riboflavin. 2 6,7-Dimethyl-8-(D-ribityl)lumazine <=> Riboflavin + 5-Amino-6-(1-D-ribitylamino)uracil (R00066, EC 2.5.1.9). Catalysed by riboflavin synthase: HAALTHF_34970n.
8) Riboflavin => FMN. ATP + Riboflavin <=> ADP + FMN (R00549, EC 2.7.1.26). Catalysed by riboflavin kinase / FMN adenylyltransferase: HAALTHF_17470n.
9) FMN => FAD. ATP + FMN <=> Diphosphate + FAD (R00161, EC 2.7.7.2). Catalysed by riboflavin kinase / FMN adenylyltransferase: HAALTHF_17470n.

Reaction sequence 4
1) UMP <=> UDP. ATP + UMP <=> ADP + UDP (R00158, EC 2.7.4.22). Catalysed by uridylate kinase: pyrH (HAALTHF_01470n).
2) UDP <=> UTP. ATP + UDP <=> ADP + UTP (R00156, EC 2.7.4.6). Catalysed by nucleoside-diphosphate kinase: HAALTHF_55000n.
3) UTP => CTP. ATP + UTP + Ammonia <=> ADP + Orthophosphate + CTP (R00571, EC 6.3.4.2). Catalysed by CTP synthase: HAALTHF_54000n, HAALTHF_54010n. Alternatively: ATP + UTP + L-Glutamine + H2O <=> ADP + Orthophosphate + CTP + L-Glutamate (R00573, EC 6.3.4.2). Catalysed by CTP synthase: HAALTHF_54000n, HAALTHF_54010n.
4) CTP <=> CDP. ATP + CDP <=> ADP + CTP (R00570, EC 2.7.4.6). Catalysed by nucleoside-diphosphate kinase: HAALTHF_55000n.

Reaction sequence 5
1) L-Aspartate => Iminoaspartate. L-Aspartate + Oxygen <=> Iminoaspartate + Hydrogen peroxide (R00481, EC 1.4.3.16). Catalysed by L-aspartate oxidase: nadB (HAALTHF_45120n).
2) Iminoaspartate => Quinolinate. Quinolinate + 2 H2O + Orthophosphate <=> Iminoaspartate + Glycerone phosphate (R04292, EC 2.5.1.72). Catalysed by quinolinate synthase: nadA (HAALTHF_19680n).
3) Quinolinate => Nicotinate D-ribonucleotide. Nicotinate D-ribonucleotide + Diphosphate + CO2 <=> Quinolinate + 5-Phospho-alpha-D-ribose 1-diphosphate (R03348, EC 2.4.2.19). Catalysed by nicotinate-nucleotide pyrophosphorylase (carboxylating): HAALTHF_19810n.
4) Nicotinate D-ribonucleotide => Deamino-NAD+. ATP + Nicotinate D-ribonucleotide <=> Diphosphate + Deamino-NAD+ (R03005, EC 2.7.7.18). Catalysed by nicotinate-nucleotide adenylyltransferase: nadD (HAALTHF_41480n).
5) Deamino-NAD+ => NAD+. ATP + Deamino-NAD+ + Ammonia <=> AMP + Diphosphate + NAD+ (R00189, EC 6.3.1.5). Catalysed by NAD+ synthase: HAALTHF_17810n.

Reaction sequence 6
1) Pantothenate => D-4'-Phosphopantothenate. ATP + Pantothenate <=> ADP + D-4'-Phosphopantothenate (R03018, EC 2.7.1.33). Catalysed by type III pantothenate kinase: HAALTHF_06520n.
2) D-4'-Phosphopantothenate => (R)-4'-Phosphopantothenoyl-L-cysteine. CTP + D-4'-Phosphopantothenate + L-Cysteine <=> CMP + Diphosphate + (R)-4'-Phosphopantothenoyl-L-cysteine (R04231, EC 6.3.2.5). Catalysed by phosphopantothenoylcysteine decarboxylase / phosphopantothenate---cysteine ligase: HAALTHF_01740n; phosphopantothenate---cysteine ligase (CTP): HAALTHF_01750n, HAALTHF_01760n.
3) (R)-4'-Phosphopantothenoyl-L-cysteine => Pantetheine 4'-phosphate. (R)-4'-Phosphopantothenoyl-L-cysteine <=> Pantetheine 4'-phosphate + CO2 (R03269, EC 4.1.1.36). Catalysed by phosphopantothenoylcysteine decarboxylase / phosphopantothenate---cysteine ligase: HAALTHF_01740n.
4) Pantetheine 4'-phosphate => Dephospho-CoA. ATP + Pantetheine 4'-phosphate <=> Diphosphate + Dephospho-CoA (R03035, EC 2.7.7.3). Catalysed by pantetheine-phosphate adenylyltransferase: coaD (HAALTHF_18860n).
5) Dephospho-CoA => CoA. ATP + Dephospho-CoA <=> ADP + CoA (R00130, EC 2.7.1.24). Catalysed by dephospho-CoA kinase: coaE (HAALTHF_39060n).

Reaction sequence 7
1) Pimeloyl-[acyl-carrier protein] => 8-Amino-7-oxononanoate. Pimeloyl-[acyl-carrier protein] + L-Alanine <=> 8-Amino-7-oxononanoate + Acyl-carrier protein + CO2 (R10124, EC 2.3.1.47). Catalysed by 8-amino-7-oxononanoate synthase: HAALTHF_00440n, HAALTHF_29850n.
2) New starting compound: Pimeloyl-CoA => 8-Amino-7-oxononanoate. Pimeloyl-CoA + L-Alanine <=> 8-Amino-7-oxononanoate + CoA + CO2 (R03210, EC 2.3.1.47). Catalysed by 8-amino-7-oxononanoate synthase: HAALTHF_00440n, HAALTHF_29850n.
3) 8-Amino-7-oxononanoate => 7,8-Diaminononanoate. S-Adenosyl-L-methionine + 8-Amino-7-oxononanoate <=> S-Adenosyl-4-methylthio-2-oxobutanoate + 7,8-Diaminononanoate (R03231, EC 2.6.1.62). Catalysed by adenosylmethionine---8-amino-7-oxononanoate aminotransferase: HAALTHF_00490n.
4) 7,8-Diaminononanoate => Dethiobiotin. ATP + 7,8-Diaminononanoate + CO2 <=> ADP + Orthophosphate + Dethiobiotin (R03182, EC 6.3.3.3). Catalysed by dethiobiotin synthetase: bioD (HAALTHF_00470n).
5) Dethiobiotin => Biotin. Dethiobiotin + Sulfur donor + 2 S-Adenosyl-L-methionine + 2 e- + 2 H+ <=> Biotin + 2 L-Methionine + 2 5'-Deoxyadenosine (R01078, EC 2.8.1.6). Catalysed by biotin synthase: HAALTHF_00430n.

Reaction sequence 8
1) GTP => (8S)-3',8-Cyclo-7,8-dihydroguanosine 5'-triphosphate. GTP + S-Adenosyl-L-methionine + Reduced acceptor <=> (8S)-3',8-Cyclo-7,8-dihydroguanosine 5'-triphosphate + 5'-Deoxyadenosine + L-Methionine + Acceptor (R09394, EC 4.1.99.22). Catalysed by GTP 3',8-cyclase: moaA (HAALTHF_02510n), HAALTHF_16390n.
2) (8S)-3',8-Cyclo-7,8-dihydroguanosine 5'-triphosphate => Precursor Z. (8S)-3',8-Cyclo-7,8-dihydroguanosine 5'-triphosphate + H2O <=> Precursor Z + Diphosphate (R11372, EC 4.6.1.17). Catalysed by cyclic pyranopterin monophosphate synthase: HAALTHF_35090n.
3) Precursor Z => Molybdopterin. Precursor Z + 2 Thiocarboxy-[sulfur-carrier protein] <=> Molybdopterin + 2 Sulfur-carrier protein (R09395, EC 2.8.1.12). Catalysed by molybdopterin synthase catalytic subunit: moaE (HAALTHF_35100n).
4) Molybdopterin => Adenylated molybdopterin. ATP + Molybdopterin <=> Diphosphate + Adenylated molybdopterin (R09726, EC 2.7.7.75). Catalysed by molybdopterin adenylyltransferase: HAALTHF_02540n, HAALTHF_16580n.
5) Adenylated molybdopterin => Molybdoenzyme molybdenum cofactor. Adenylated molybdopterin + Molybdate <=> Molybdoenzyme molybdenum cofactor + AMP + H2O (R09735, EC 2.10.1.1). Catalysed by molybdopterin molybdotransferase: HAALTHF_02530n, HAALTHF_16400n, HAALTHF_16410n, moeA2 (HAALTHF_16590n).

Reaction sequence 9
1) IMP => N6-(1,2-Dicarboxyethyl)-AMP. GTP + IMP + L-Aspartate <=> GDP + Orthophosphate + N6-(1,2-Dicarboxyethyl)-AMP (R01135, EC 6.3.4.4). Catalysed by adenylosuccinate synthase: purA (HAALTHF_31070n).
2) N6-(1,2-Dicarboxyethyl)-AMP => AMP. N6-(1,2-Dicarboxyethyl)-AMP <=> Fumarate + AMP (R01083, EC 4.3.2.2). Catalysed by adenylosuccinate lyase: HAALTHF_47470n.
3) AMP => ADP. ATP + AMP <=> 2 ADP (R00127, EC 2.7.4.3). Catalysed by adenylate kinase: adk (HAALTHF_19890n).
4) ADP => ATP. ATP + NDP <=> ADP + Nucleoside triphosphate (R00331, EC 2.7.4.6). Catalysed by nucleoside-diphosphate kinase: HAALTHF_55000n.

Reaction sequence 10
1) Octanoyl-[acp] => [Lipoyl-carrier protein E2]-N6-octanoyl-L-lysine. Octanoyl-[acp] + Lipoyl-carrier protein E2 <=> [Lipoyl-carrier protein E2]-N6-octanoyl-L-lysine + Acyl-carrier protein (R12427, EC 2.3.1.181). Catalysed by lipoyl(octanoyl) transferase: HAALTHF_41350n.
2) [Lipoyl-carrier protein E2]-N6-octanoyl-L-lysine => Enzyme N6-(dihydrolipoyl)lysine. [Lipoyl-carrier protein E2]-N6-octanoyl-L-lysine + [Fe-S] cluster scaffold protein carrying a [4Fe-4S]2+ cluster + 2 S-Adenosyl-L-methionine + 2 Reduced [2Fe-2S] ferredoxin + 8 H+ <=> Enzyme N6-(dihydrolipoyl)lysine + [Fe-S] cluster scaffold protein + 2 Hydrogen sulfide + 4 Fe2+ + 2 L-Methionine + 2 5'-Deoxyadenosine + 2 Oxidized [2Fe-2S] ferredoxin (R12423, EC 2.8.1.8). Catalysed by lipoyl synthase: lipA (HAALTHF_41330n).
3) From the substrate of step 1: Octanoyl-[acp] => [Glycine cleavage system H]-N6-octanoyl-L-lysine. Octanoyl-[acp] + Glycine cleavage system H <=> [Glycine cleavage system H]-N6-octanoyl-L-lysine + Acyl-carrier protein (R12428, EC 2.3.1.181). Catalysed by lipoyl(octanoyl) transferase: HAALTHF_41350n.
4) [Glycine cleavage system H]-N6-octanoyl-L-lysine => Dihydrolipoylprotein. [Glycine cleavage system H]-N6-octanoyl-L-lysine + [Fe-S] cluster scaffold protein carrying a [4Fe-4S]2+ cluster + 2 S-Adenosyl-L-methionine + 2 Reduced [2Fe-2S] ferredoxin + 8 H+ <=> Dihydrolipoylprotein + [Fe-S] cluster scaffold protein + 2 Hydrogen sulfide + 4 Fe2+ + 2 L-Methionine + 2 5'-Deoxyadenosine + 2 Oxidized [2Fe-2S] ferredoxin (R12424, EC 2.8.1.8). Catalysed by lipoyl synthase: lipA.

Reaction sequence 11
1) L-Glutamate => gamma-L-Glutamyl-L-cysteine. ATP + L-Glutamate + L-Cysteine <=> ADP + Orthophosphate + gamma-L-Glutamyl-L-cysteine (R00894, EC 6.3.2.2). Catalysed by glutamate---cysteine ligase: gshA (HAALTHF_28870n).
2) gamma-L-Glutamyl-L-cysteine => Glutathione. ATP + gamma-L-Glutamyl-L-cysteine + Glycine <=> ADP + Orthophosphate + Glutathione (R00497, EC 6.3.2.3). Catalysed by glutathione synthase: gshB (HAALTHF_08650n).

Reaction sequence 12
1) Chorismate <=> 4-Hydroxybenzoate. 4-Hydroxybenzoate + Pyruvate <=> Chorismate (R01302, EC 4.1.3.40). Catalysed by chorismate lyase: ubiC (HAALTHF_10960n).
2) 4-Hydroxybenzoate + all-trans-Polyprenyl diphosphate => 4-Hydroxy-3-polyprenylbenzoate. all-trans-Polyprenyl diphosphate + 4-Hydroxybenzoate <=> 4-Hydroxy-3-polyprenylbenzoate + Diphosphate (R05000, EC 2.5.1.39). Catalysed by 4-hydroxybenzoate polyprenyltransferase: ubiA (HAALTHF_10970n).
3) 4-Hydroxy-3-polyprenylbenzoate => 2-Polyprenylphenol. 2-Polyprenylphenol + CO2 <=> 4-Hydroxy-3-polyprenylbenzoate (R04985, EC 4.1.1.98). Catalysed by 4-hydroxy-3-polyprenylbenzoate decarboxylase: HAALTHF_01150n.
4) 2-Polyprenylphenol => 2-Polyprenyl-6-hydroxyphenol. 2-Polyprenylphenol + NADPH + H+ + Oxygen <=> 2-Polyprenyl-6-hydroxyphenol + NADP+ + H2O (R08768, EC 1.14.13.240). Catalysed by 2-polyprenylphenol 6-hydroxylase: HAALTHF_08770n.
5) 2-Polyprenyl-6-hydroxyphenol => 2-Polyprenyl-6-methoxyphenol. 2-Polyprenyl-6-hydroxyphenol + S-Adenosyl-L-methionine <=> 2-Polyprenyl-6-methoxyphenol + S-Adenosyl-L-homocysteine (R08769, EC 2.1.1.222). Catalysed by 2-polyprenyl-6-hydroxyphenyl methylase / 3-demethylubiquinone-9 3-methyltransferase: HAALTHF_38060n.
6) 2-Polyprenyl-6-methoxyphenol => 2-Methoxy-6-all-trans-polyprenyl-1,4-benzoquinol. 2-Polyprenyl-6-methoxyphenol + Oxygen <=> 2-Methoxy-6-all-trans-polyprenyl-1,4-benzoquinol + H2O (R12658, EC 1.14.13.-). Catalysed by 2-octaprenyl-6-methoxyphenol hydroxylase: ubiH (HAALTHF_08790n).
7) 2-Methoxy-6-all-trans-polyprenyl-1,4-benzoquinol => 5-Methoxy-2-methyl-3-(all-trans-polyprenyl)benzene-1,4-diol. S-Adenosyl-L-methionine + 2-Methoxy-6-all-trans-polyprenyl-1,4-benzoquinol <=> S-Adenosyl-L-homocysteine + 5-Methoxy-2-methyl-3-(all-trans-polyprenyl)benzene-1,4-diol (R09737, EC 2.1.1.201). Catalysed by demethylmenaquinone methyltransferase / 2-methoxy-6-polyprenyl-1,4-benzoquinol methylase: ubiE (HAALTHF_19330n).
8) 5-Methoxy-2-methyl-3-(all-trans-polyprenyl)benzene-1,4-diol => 3-Demethylubiquinol. 5-Methoxy-2-methyl-3-(all-trans-polyprenyl)benzene-1,4-diol + Reduced acceptor + Oxygen <=> 3-Demethylubiquinol + Acceptor + H2O (R12067, EC 1.14.99.60). Catalysed by 3-demethoxyubiquinol 3-hydroxylase: HAALTHF_26530n.
9) 3-Demethylubiquinol => Ubiquinol. S-Adenosyl-L-methionine + 3-Demethylubiquinol <=> S-Adenosyl-L-homocysteine + Ubiquinol (R12657, EC 2.1.1.64). Catalysed by 2-polyprenyl-6-hydroxyphenyl methylase / 3-demethylubiquinone-9 3-methyltransferase: HAALTHF_38060n.

Reaction sequence 13
1) Chorismate <=> 4-Hydroxybenzoate. Reaction R01302 (ubiC), as in step 1 of reaction sequence 12.
2) 4-Hydroxybenzoate + all-trans-Polyprenyl diphosphate => 4-Hydroxy-3-polyprenylbenzoate. Reaction R05000 (ubiA), as in step 2 of reaction sequence 12.
3) 4-Hydroxy-3-polyprenylbenzoate => 2-Polyprenylphenol. Reaction R04985 (HAALTHF_01150n), as in step 3 of reaction sequence 12.
4) 2-Polyprenylphenol => 2-Polyprenyl-6-hydroxyphenol. 2-Polyprenylphenol + Prephenate + Acceptor <=> 2-Polyprenyl-6-hydroxyphenol + Phenylpyruvate + CO2 + Reduced acceptor (R13439, EC 1.97.1.15). Catalysed by 2-(all-trans-polyprenyl)phenol 6-hydroxylase (prephenate) UbiU: HAALTHF_02650n; 2-(all-trans-polyprenyl)phenol 6-hydroxylase (prephenate) UbiV: HAALTHF_02660n.
5) 2-Polyprenyl-6-hydroxyphenol => 2-Polyprenyl-6-methoxyphenol. Reaction R08769 (HAALTHF_38060n), as in step 5 of reaction sequence 12.
6) 2-Polyprenyl-6-methoxyphenol => 2-Methoxy-6-all-trans-polyprenyl-1,4-benzoquinol. 2-Polyprenyl-6-methoxyphenol + Prephenate + Acceptor <=> 2-Methoxy-6-all-trans-polyprenyl-1,4-benzoquinol + Phenylpyruvate + CO2 + Reduced acceptor (R13440, EC 1.97.1.15). Catalysed by 2-(all-trans-polyprenyl)phenol 6-hydroxylase (prephenate) UbiU: HAALTHF_02650n; 2-(all-trans-polyprenyl)phenol 6-hydroxylase (prephenate) UbiV: HAALTHF_02660n.
7) 2-Methoxy-6-all-trans-polyprenyl-1,4-benzoquinol => 5-Methoxy-2-methyl-3-(all-trans-polyprenyl)benzene-1,4-diol. Reaction R09737 (ubiE), as in step 7 of reaction sequence 12.
8) 5-Methoxy-2-methyl-3-(all-trans-polyprenyl)benzene-1,4-diol => 3-Demethylubiquinol. 5-Methoxy-2-methyl-3-(all-trans-polyprenyl)benzene-1,4-diol + Prephenate + Acceptor <=> 3-Demethylubiquinol + Phenylpyruvate + CO2 + Reduced acceptor (R13441, EC 1.97.1.15). Catalysed by 2-(all-trans-polyprenyl)phenol 6-hydroxylase (prephenate) UbiU: HAALTHF_02650n; 2-(all-trans-polyprenyl)phenol 6-hydroxylase (prephenate) UbiV: HAALTHF_02660n.
9) 3-Demethylubiquinol => Ubiquinol. Reaction R12657 (HAALTHF_38060n), as in step 9 of reaction sequence 12.

Reaction sequence 14
1) Chorismate <=> Isochorismate (R01717, EC 5.4.4.2). Catalysed by menaquinone-specific isochorismate synthase: HAALTHF_15370n.

Name of this pathway: Biosynthesis of cofactors - Vreelandella aquamarina Althf1
KEGG pathway haxi01240
Class: Pathway map
